Biosynthesis of amino acids - Mesorhizobium amorphae
KEGG pathway mamo01230
Organism: Mesorhizobium amorphae (Prokaryotes > Bacteria > Alphaproteobacteria > Mesorhizobium)
Derived from the reference map by orthology, which does not show that the pathway is active here.
Class: Pathway map

[Valine/isoleucine biosynthesis, pyruvate => valine / 2-oxobutanoate => isoleucine (module M00019, complete in this genome)]
(1) Pyruvate => (S)-2-Acetolactate. (S)-2-Acetolactate + CO2 <=> 2 Pyruvate (R00226, EC 2.2.1.6). Catalysed by acetolactate synthase I/II/III large subunit: A6B35_00780, A6B35_06275, A6B35_22535, A6B35_23190, A6B35_24170; acetolactate synthase I/III small subunit: A6B35_22530.
(2) (S)-2-Acetolactate <=> 3-Hydroxy-3-methyl-2-oxobutanoic acid (R05071, EC 1.1.1.86). Catalysed by ketol-acid reductoisomerase: A6B35_22400.
(3) 3-Hydroxy-3-methyl-2-oxobutanoic acid => (R)-2,3-Dihydroxy-3-methylbutanoate. (R)-2,3-Dihydroxy-3-methylbutanoate + NADP+ <=> 3-Hydroxy-3-methyl-2-oxobutanoic acid + NADPH + H+ (R04440, EC 1.1.1.86). Catalysed by ketol-acid reductoisomerase: A6B35_22400.
* Alternative to steps 2-3: (S)-2-Acetolactate => (R)-2,3-Dihydroxy-3-methylbutanoate. (R)-2,3-Dihydroxy-3-methylbutanoate + NADP+ <=> (S)-2-Acetolactate + NADPH + H+ (R04439, EC 1.1.1.86). Catalysed by ketol-acid reductoisomerase: A6B35_22400.
(4) (R)-2,3-Dihydroxy-3-methylbutanoate => 3-Methyl-2-oxobutanoic acid. (R)-2,3-Dihydroxy-3-methylbutanoate <=> 3-Methyl-2-oxobutanoic acid + H2O (R04441, EC 4.2.1.9). Catalysed by dihydroxy-acid dehydratase: A6B35_06985, A6B35_21235.
(5) 3-Methyl-2-oxobutanoic acid <=> L-Valine. L-Valine + 2-Oxoglutarate <=> 3-Methyl-2-oxobutanoic acid + L-Glutamate (R01214, EC 2.6.1.42). Catalysed by branched-chain amino acid aminotransferase: A6B35_12470, A6B35_26300.
(6) New starting compound: 2-Oxobutanoate => (S)-2-Aceto-2-hydroxybutanoate. Pyruvate + 2-Oxobutanoate <=> (S)-2-Aceto-2-hydroxybutanoate + CO2 (R08648, EC 2.2.1.6). Catalysed by acetolactate synthase I/II/III large subunit: A6B35_00780, A6B35_06275, A6B35_22535, A6B35_23190, A6B35_24170; acetolactate synthase I/III small subunit: A6B35_22530.
(7) (S)-2-Aceto-2-hydroxybutanoate <=> (R)-3-Hydroxy-3-methyl-2-oxopentanoate (R05069, EC 1.1.1.86). Catalysed by ketol-acid reductoisomerase: A6B35_22400.
(8) (R)-3-Hydroxy-3-methyl-2-oxopentanoate => (R)-2,3-Dihydroxy-3-methylpentanoate. (R)-2,3-Dihydroxy-3-methylpentanoate + NADP+ <=> (R)-3-Hydroxy-3-methyl-2-oxopentanoate + NADPH + H+ (R05068, EC 1.1.1.86). Catalysed by ketol-acid reductoisomerase: A6B35_22400.
(9) (R)-2,3-Dihydroxy-3-methylpentanoate => (S)-3-Methyl-2-oxopentanoic acid. (R)-2,3-Dihydroxy-3-methylpentanoate <=> (S)-3-Methyl-2-oxopentanoic acid + H2O (R05070, EC 4.2.1.9). Catalysed by dihydroxy-acid dehydratase: A6B35_06985, A6B35_21235.
(10) (S)-3-Methyl-2-oxopentanoic acid <=> L-Isoleucine. L-Isoleucine + 2-Oxoglutarate <=> (S)-3-Methyl-2-oxopentanoic acid + L-Glutamate (R02199, EC 2.6.1.42). Catalysed by branched-chain amino acid aminotransferase: A6B35_12470, A6B35_26300.

[Lysine biosynthesis, succinyl-DAP pathway, aspartate => lysine (module M00016, complete in this genome)]
(1) L-Aspartate => 4-Phospho-L-aspartate. ATP + L-Aspartate <=> ADP + 4-Phospho-L-aspartate (R00480, EC 2.7.2.4). Catalysed by aspartate kinase: A6B35_00290, A6B35_31345.
(2) 4-Phospho-L-aspartate => L-Aspartate 4-semialdehyde. L-Aspartate 4-semialdehyde + Orthophosphate + NADP+ <=> 4-Phospho-L-aspartate + NADPH + H+ (R02291, EC 1.2.1.11). Catalysed by aspartate-semialdehyde dehydrogenase: A6B35_03555.
(3) L-Aspartate 4-semialdehyde => (2S,4S)-4-Hydroxy-2,3,4,5-tetrahydrodipicolinate. L-Aspartate 4-semialdehyde + Pyruvate <=> (2S,4S)-4-Hydroxy-2,3,4,5-tetrahydrodipicolinate + H2O (R10147, EC 4.3.3.7). Catalysed by 4-hydroxy-tetrahydrodipicolinate synthase: A6B35_01050, A6B35_10485, A6B35_12860, A6B35_15245, A6B35_24385, A6B35_25555, A6B35_31450, A6B35_32505, A6B35_32570.
(4) (2S,4S)-4-Hydroxy-2,3,4,5-tetrahydrodipicolinate => 2,3,4,5-Tetrahydrodipicolinate. 2,3,4,5-Tetrahydrodipicolinate + NAD+ + H2O <=> (2S,4S)-4-Hydroxy-2,3,4,5-tetrahydrodipicolinate + NADH + H+ (R04198, EC 1.17.1.8). Catalysed by 4-hydroxy-tetrahydrodipicolinate reductase: A6B35_04015, A6B35_13790, A6B35_19585. Alternatively: 2,3,4,5-Tetrahydrodipicolinate + NADP+ + H2O <=> (2S,4S)-4-Hydroxy-2,3,4,5-tetrahydrodipicolinate + NADPH + H+ (R04199, EC 1.17.1.8). Catalysed by 4-hydroxy-tetrahydrodipicolinate reductase: A6B35_04015, A6B35_13790, A6B35_19585.
(5) 2,3,4,5-Tetrahydrodipicolinate => N-Succinyl-2-L-amino-6-oxoheptanedioate. Succinyl-CoA + 2,3,4,5-Tetrahydrodipicolinate + H2O <=> CoA + N-Succinyl-2-L-amino-6-oxoheptanedioate (R04365, EC 2.3.1.117). Catalysed by 2,3,4,5-tetrahydropyridine-2,6-dicarboxylate N-succinyltransferase: A6B35_04605.
(6) N-Succinyl-2-L-amino-6-oxoheptanedioate => N-Succinyl-LL-2,6-diaminoheptanedioate. N-Succinyl-LL-2,6-diaminoheptanedioate + 2-Oxoglutarate <=> N-Succinyl-2-L-amino-6-oxoheptanedioate + L-Glutamate (R04475, EC 2.6.1.17). Catalysed by acetylornithine/N-succinyldiaminopimelate aminotransferase: A6B35_07960.
(7) N-Succinyl-LL-2,6-diaminoheptanedioate => LL-2,6-Diaminoheptanedioate. N-Succinyl-LL-2,6-diaminoheptanedioate + H2O <=> Succinate + LL-2,6-Diaminoheptanedioate (R02734, EC 3.5.1.18). Catalysed by succinyl-diaminopimelate desuccinylase: A6B35_04580, A6B35_21590.
(8) LL-2,6-Diaminoheptanedioate <=> meso-2,6-Diaminoheptanedioate (R02735, EC 5.1.1.7). Catalysed by diaminopimelate epimerase: A6B35_03335.
(9) meso-2,6-Diaminoheptanedioate => L-Lysine. meso-2,6-Diaminoheptanedioate <=> L-Lysine + CO2 (R00451, EC 4.1.1.20). Catalysed by diaminopimelate decarboxylase: A6B35_00560.

[Histidine biosynthesis, PRPP => histidine (module M00026, complete in this genome)]
(1) 5-Phospho-alpha-D-ribose 1-diphosphate => 1-(5-Phospho-D-ribosyl)-ATP. 1-(5-Phospho-D-ribosyl)-ATP + Diphosphate <=> ATP + 5-Phospho-alpha-D-ribose 1-diphosphate (R01071, EC 2.4.2.17). Catalysed by ATP phosphoribosyltransferase: hisG (A6B35_09415); ATP phosphoribosyltransferase regulatory subunit: hisZ (A6B35_09410).
(2) 1-(5-Phospho-D-ribosyl)-ATP => Phosphoribosyl-AMP. 1-(5-Phospho-D-ribosyl)-ATP + H2O <=> Phosphoribosyl-AMP + Diphosphate (R04035, EC 3.6.1.31). Catalysed by phosphoribosyl-ATP pyrophosphohydrolase: A6B35_05030.
(3) Phosphoribosyl-AMP => 5-(5-Phospho-D-ribosylaminoformimino)-1-(5-phosphoribosyl)-imidazole-4-carboxamide. Phosphoribosyl-AMP + H2O <=> 5-(5-Phospho-D-ribosylaminoformimino)-1-(5-phosphoribosyl)-imidazole-4-carboxamide (R04037, EC 3.5.4.19). Catalysed by phosphoribosyl-AMP cyclohydrolase: A6B35_20885.
(4) 5-(5-Phospho-D-ribosylaminoformimino)-1-(5-phosphoribosyl)-imidazole-4-carboxamide <=> N-(5'-Phospho-D-1'-ribulosylformimino)-5-amino-1-(5''-phospho-D-ribosyl)-4-imidazolecarboxamide (R04640, EC 5.3.1.16). Catalysed by phosphoribosylformimino-5-aminoimidazole carboxamide ribotide isomerase: A6B35_05045.
(5) N-(5'-Phospho-D-1'-ribulosylformimino)-5-amino-1-(5''-phospho-D-ribosyl)-4-imidazolecarboxamide => D-erythro-1-(Imidazol-4-yl)glycerol 3-phosphate. N-(5'-Phospho-D-1'-ribulosylformimino)-5-amino-1-(5''-phospho-D-ribosyl)-4-imidazolecarboxamide + L-Glutamine <=> D-erythro-1-(Imidazol-4-yl)glycerol 3-phosphate + 1-(5'-Phosphoribosyl)-5-amino-4-imidazolecarboxamide + L-Glutamate (R04558, EC 4.3.2.10). Catalysed by imidazole glycerol-phosphate synthase subunit HisF: A6B35_05035; imidazole glycerol-phosphate synthase subunit HisH: A6B35_05055.
(6) D-erythro-1-(Imidazol-4-yl)glycerol 3-phosphate => 3-(Imidazol-4-yl)-2-oxopropyl phosphate. D-erythro-1-(Imidazol-4-yl)glycerol 3-phosphate <=> 3-(Imidazol-4-yl)-2-oxopropyl phosphate + H2O (R03457, EC 4.2.1.19). Catalysed by imidazoleglycerol-phosphate dehydratase: A6B35_05065.
(7) 3-(Imidazol-4-yl)-2-oxopropyl phosphate => L-Histidinol phosphate. L-Histidinol phosphate + 2-Oxoglutarate <=> 3-(Imidazol-4-yl)-2-oxopropyl phosphate + L-Glutamate (R03243, EC 2.6.1.9). Catalysed by histidinol-phosphate aminotransferase: A6B35_00665, A6B35_10515, A6B35_12815.
(8) L-Histidinol phosphate => L-Histidinol. L-Histidinol phosphate + H2O <=> L-Histidinol + Orthophosphate (R03013, EC 3.1.3.15). Catalysed by histidinol-phosphatase: A6B35_27970.
(9) L-Histidinol => L-Histidinal. L-Histidinol + NAD+ <=> L-Histidinal + NADH + H+ (R03012, EC 1.1.1.23). Catalysed by histidinol dehydrogenase: A6B35_08860.
(10) L-Histidinal => L-Histidine. L-Histidinal + H2O + NAD+ <=> L-Histidine + NADH + H+ (R01163, EC 1.1.1.23). Catalysed by histidinol dehydrogenase: A6B35_08860.

[Shikimate pathway, phosphoenolpyruvate + erythrose-4P => chorismate (module M00022, complete in this genome)]
(1) Phosphoenolpyruvate + D-Erythrose 4-phosphate => 2-Dehydro-3-deoxy-D-arabino-heptonate 7-phosphate. Phosphoenolpyruvate + D-Erythrose 4-phosphate + H2O <=> 2-Dehydro-3-deoxy-D-arabino-heptonate 7-phosphate + Orthophosphate (R01826, EC 2.5.1.54). Catalysed by 3-deoxy-7-phosphoheptulonate synthase: A6B35_05145, A6B35_20560.
(2) 2-Dehydro-3-deoxy-D-arabino-heptonate 7-phosphate => 3-Dehydroquinate. 2-Dehydro-3-deoxy-D-arabino-heptonate 7-phosphate <=> 3-Dehydroquinate + Orthophosphate (R03083, EC 4.2.3.4). Catalysed by 3-dehydroquinate synthase: A6B35_00805.
(3) 3-Dehydroquinate => 3-Dehydroshikimate. 3-Dehydroquinate <=> 3-Dehydroshikimate + H2O (R03084, EC 4.2.1.10). Catalysed by 3-dehydroquinate dehydratase II: A6B35_20195.
(4) 3-Dehydroshikimate => Shikimate. Shikimate + NADP+ <=> 3-Dehydroshikimate + NADPH + H+ (R02413, EC 1.1.1.25). Catalysed by shikimate dehydrogenase: A6B35_03860.
(5) Shikimate => Shikimate 3-phosphate. ATP + Shikimate <=> ADP + Shikimate 3-phosphate (R02412, EC 2.7.1.71). Catalysed by shikimate kinase: A6B35_00810.
(6) Shikimate 3-phosphate => 5-O-(1-Carboxyvinyl)-3-phosphoshikimate. Phosphoenolpyruvate + Shikimate 3-phosphate <=> Orthophosphate + 5-O-(1-Carboxyvinyl)-3-phosphoshikimate (R03460, EC 2.5.1.19). Catalysed by 3-phosphoshikimate 1-carboxyvinyltransferase: A6B35_06295.
(7) 5-O-(1-Carboxyvinyl)-3-phosphoshikimate => Chorismate. 5-O-(1-Carboxyvinyl)-3-phosphoshikimate <=> Chorismate + Orthophosphate (R01714, EC 4.2.3.5). Catalysed by chorismate synthase: A6B35_11745.

[Tryptophan biosynthesis, chorismate => tryptophan (module M00023, complete in this genome)]
(1) Chorismate => Anthranilate. Chorismate + Ammonia <=> Anthranilate + Pyruvate + H2O (R00985, EC 4.1.3.27). Catalysed by anthranilate synthase: A6B35_26765. Alternatively: Chorismate + L-Glutamine <=> Anthranilate + Pyruvate + L-Glutamate (R00986, EC 4.1.3.27). Catalysed by anthranilate synthase: A6B35_26765.
(2) Anthranilate => N-(5-Phospho-D-ribosyl)anthranilate. N-(5-Phospho-D-ribosyl)anthranilate + Diphosphate <=> Anthranilate + 5-Phospho-alpha-D-ribose 1-diphosphate (R01073, EC 2.4.2.18). Catalysed by anthranilate phosphoribosyltransferase: A6B35_18880.
(3) N-(5-Phospho-D-ribosyl)anthranilate <=> 1-(2-Carboxyphenylamino)-1-deoxy-D-ribulose 5-phosphate (R03509, EC 5.3.1.24). Catalysed by phosphoribosylanthranilate isomerase: A6B35_04885.
(4) 1-(2-Carboxyphenylamino)-1-deoxy-D-ribulose 5-phosphate => Indoleglycerol phosphate. 1-(2-Carboxyphenylamino)-1-deoxy-D-ribulose 5-phosphate <=> Indoleglycerol phosphate + CO2 + H2O (R03508, EC 4.1.1.48). Catalysed by indole-3-glycerol phosphate synthase: A6B35_18875.
(5) Indoleglycerol phosphate => L-Tryptophan. L-Serine + Indoleglycerol phosphate <=> L-Tryptophan + D-Glyceraldehyde 3-phosphate + H2O (R02722, EC 4.2.1.20). Catalysed by tryptophan synthase alpha chain: trpA (A6B35_04895); tryptophan synthase beta chain: A6B35_04890.

[Ornithine biosynthesis, glutamate => ornithine (module M00028, complete in this genome)]
(1) L-Glutamate => N-Acetyl-L-glutamate. Acetyl-CoA + L-Glutamate <=> CoA + N-Acetyl-L-glutamate (R00259, EC 2.3.1.1). Catalysed by glutamate N-acetyltransferase / amino-acid N-acetyltransferase: A6B35_00355.
(2) N-Acetyl-L-glutamate => N-Acetyl-L-glutamate 5-phosphate. ATP + N-Acetyl-L-glutamate <=> ADP + N-Acetyl-L-glutamate 5-phosphate (R02649, EC 2.7.2.8). Catalysed by acetylglutamate kinase: A6B35_04655.
(3) N-Acetyl-L-glutamate 5-phosphate => N-Acetyl-L-glutamate 5-semialdehyde. N-Acetyl-L-glutamate 5-semialdehyde + Orthophosphate + NADP+ <=> N-Acetyl-L-glutamate 5-phosphate + NADPH + H+ (R03443, EC 1.2.1.38). Catalysed by N-acetyl-gamma-glutamyl-phosphate reductase: A6B35_17360.
(4) N-Acetyl-L-glutamate 5-semialdehyde => N-Acetylornithine. N-Acetylornithine + 2-Oxoglutarate <=> N-Acetyl-L-glutamate 5-semialdehyde + L-Glutamate (R02283, EC 2.6.1.11). Catalysed by acetylornithine/N-succinyldiaminopimelate aminotransferase: A6B35_07960.
(5) N-Acetylornithine => L-Ornithine. N-Acetylornithine + H2O <=> Acetate + L-Ornithine (R00669, EC 3.5.1.16). Catalysed by acetylornithine deacetylase: A6B35_24890. Alternatively: N-Acetylornithine + L-Glutamate <=> L-Ornithine + N-Acetyl-L-glutamate (R02282, EC 2.3.1.35). Catalysed by glutamate N-acetyltransferase / amino-acid N-acetyltransferase: A6B35_00355.

[Glycolysis, core module involving three-carbon compounds (module M00002, complete in this genome)]
(1) Glycerone phosphate <=> D-Glyceraldehyde 3-phosphate. D-Glyceraldehyde 3-phosphate <=> Glycerone phosphate (R01015, EC 5.3.1.1). Catalysed by triosephosphate isomerase (TIM): A6B35_18890.
(2) D-Glyceraldehyde 3-phosphate <=> 3-Phospho-D-glyceroyl phosphate. D-Glyceraldehyde 3-phosphate + Orthophosphate + NAD+ <=> 3-Phospho-D-glyceroyl phosphate + NADH + H+ (R01061, EC 1.2.1.12). Catalysed by glyceraldehyde 3-phosphate dehydrogenase (phosphorylating): gapA (A6B35_01430).
(3) 3-Phospho-D-glyceroyl phosphate <=> 3-Phospho-D-glycerate. ATP + 3-Phospho-D-glycerate <=> ADP + 3-Phospho-D-glyceroyl phosphate (R01512, EC 2.7.2.3). Catalysed by phosphoglycerate kinase: pgk (A6B35_01440).
(4) 3-Phospho-D-glycerate <=> 2-Phospho-D-glycerate. 2-Phospho-D-glycerate <=> 3-Phospho-D-glycerate (R01518, EC 5.4.2.11). Catalysed by 2,3-bisphosphoglycerate-dependent phosphoglycerate mutase: A6B35_04010.
(5) 2-Phospho-D-glycerate <=> Phosphoenolpyruvate. 2-Phospho-D-glycerate <=> Phosphoenolpyruvate + H2O (R00658, EC 4.2.1.11). Catalysed by enolase 1/2/3: eno (A6B35_19515).
(6) Phosphoenolpyruvate => Pyruvate. ATP + Pyruvate <=> ADP + Phosphoenolpyruvate (R00200, EC 2.7.1.40). Catalysed by pyruvate kinase: A6B35_01650.

[Threonine biosynthesis, aspartate => homoserine => threonine (module M00018, complete in this genome)]
(1) L-Aspartate => 4-Phospho-L-aspartate. Reaction R00480 (A6B35_00290, A6B35_31345), as in step 1 of module M00016.
(2) 4-Phospho-L-aspartate => L-Aspartate 4-semialdehyde. Reaction R02291 (A6B35_03555), as in step 2 of module M00016.
(3) L-Aspartate 4-semialdehyde => L-Homoserine. L-Homoserine + NAD+ <=> L-Aspartate 4-semialdehyde + NADH + H+ (R01773, EC 1.1.1.3). Catalysed by homoserine dehydrogenase: A6B35_20905, A6B35_32580. Alternatively: L-Homoserine + NADP+ <=> L-Aspartate 4-semialdehyde + NADPH + H+ (R01775, EC 1.1.1.3). Catalysed by homoserine dehydrogenase: A6B35_20905, A6B35_32580.
(4) L-Homoserine => O-Phospho-L-homoserine. ATP + L-Homoserine <=> ADP + O-Phospho-L-homoserine (R01771, EC 2.7.1.39). Catalysed by homoserine kinase type II: A6B35_11865.
(5) O-Phospho-L-homoserine => L-Threonine. O-Phospho-L-homoserine + H2O <=> L-Threonine + Orthophosphate (R01466, EC 4.2.3.1). Catalysed by threonine synthase: A6B35_11915.

[Pentose phosphate pathway, non-oxidative phase, fructose-6P => ribose-5P (module M00007, complete in this genome)]
(1) D-Fructose 6-phosphate + D-Glyceraldehyde 3-phosphate <=> D-Erythrose 4-phosphate + D-Xylulose 5-phosphate (R01067, EC 2.2.1.1). Catalysed by transketolase: A6B35_01425.
(2) D-Erythrose 4-phosphate + D-Fructose 6-phosphate <=> Sedoheptulose 7-phosphate + D-Glyceraldehyde 3-phosphate. Sedoheptulose 7-phosphate + D-Glyceraldehyde 3-phosphate <=> D-Erythrose 4-phosphate + D-Fructose 6-phosphate (R08575, EC 2.2.1.2). Catalysed by transaldolase: A6B35_02515.
(3) Sedoheptulose 7-phosphate + D-Glyceraldehyde 3-phosphate <=> D-Ribose 5-phosphate + D-Xylulose 5-phosphate (R01641, EC 2.2.1.1). Catalysed by transketolase: A6B35_01425.
(4) D-Xylulose 5-phosphate <=> D-Ribulose 5-phosphate. D-Ribulose 5-phosphate <=> D-Xylulose 5-phosphate (R01529, EC 5.1.3.1). Catalysed by ribulose-phosphate 3-epimerase: A6B35_06105, A6B35_10715.
(5) D-Ribulose 5-phosphate <=> D-Ribose 5-phosphate. D-Ribose 5-phosphate <=> D-Ribulose 5-phosphate (R01056, EC 5.3.1.6). Catalysed by ribose 5-phosphate isomerase A: A6B35_19140.

[Serine biosynthesis, glycerate-3P => serine (module M00020, complete in this genome)]
(1) 3-Phospho-D-glycerate <=> 3-Phosphonooxypyruvate. 3-Phospho-D-glycerate + NAD+ <=> 3-Phosphonooxypyruvate + NADH + H+ (R01513, EC 1.1.1.95). Catalysed by D-3-phosphoglycerate dehydrogenase / 2-oxoglutarate reductase: A6B35_01835, A6B35_10400, A6B35_10925, A6B35_12440, A6B35_29280.
(2) 3-Phosphonooxypyruvate <=> O-Phospho-L-serine. O-Phospho-L-serine + 2-Oxoglutarate <=> 3-Phosphonooxypyruvate + L-Glutamate (R04173, EC 2.6.1.52). Catalysed by phosphoserine aminotransferase: A6B35_01840.
(3) O-Phospho-L-serine => L-Serine. O-Phospho-L-serine + H2O <=> L-Serine + Orthophosphate (R00582, EC 3.1.3.3). Catalysed by phosphoserine phosphatase: A6B35_22610.

[Citrate cycle, first carbon oxidation, oxaloacetate => 2-oxoglutarate (module M00010, complete in this genome)]
(1) Oxaloacetate + Acetyl-CoA => Citrate. Citrate + CoA <=> Acetyl-CoA + H2O + Oxaloacetate (R00351, EC 2.3.3.1). Catalysed by citrate synthase: A6B35_01710, A6B35_01715, gltA (A6B35_18835).
(2) Citrate => Isocitrate. Citrate <=> cis-Aconitate + H2O (R01325, EC 4.2.1.3). Catalysed by aconitate hydratase: A6B35_03390. Then: Isocitrate <=> cis-Aconitate + H2O (R01900, EC 4.2.1.3). Catalysed by aconitate hydratase: A6B35_03390. Alternatively: Citrate <=> Isocitrate (R01324, EC 4.2.1.3). Catalysed by aconitate hydratase: A6B35_03390.
(3) Isocitrate => 2-Oxoglutarate. Isocitrate + NADP+ <=> Oxalosuccinate + NADPH + H+ (R01899, EC 1.1.1.42). Catalysed by isocitrate dehydrogenase: A6B35_17760. Then: Oxalosuccinate <=> 2-Oxoglutarate + CO2 (R00268, EC 1.1.1.42). Catalysed by isocitrate dehydrogenase: A6B35_17760. Alternatively: Isocitrate + NADP+ <=> 2-Oxoglutarate + CO2 + NADPH + H+ (R00267, EC 1.1.1.42). Catalysed by isocitrate dehydrogenase: A6B35_17760.

[Proline biosynthesis, glutamate => proline (module M00015, complete in this genome)]
(1) L-Glutamate => L-Glutamyl 5-phosphate. ATP + L-Glutamate <=> ADP + L-Glutamyl 5-phosphate (R00239, EC 2.7.2.11). Catalysed by glutamate 5-kinase: A6B35_02350.
(2) L-Glutamyl 5-phosphate => L-Glutamate 5-semialdehyde. L-Glutamate 5-semialdehyde + Orthophosphate + NADP+ <=> L-Glutamyl 5-phosphate + NADPH + H+ (R03313, EC 1.2.1.41). Catalysed by glutamate-5-semialdehyde dehydrogenase: proA (A6B35_02335).
(3) L-Glutamate 5-semialdehyde => (S)-1-Pyrroline-5-carboxylate. L-Glutamate 5-semialdehyde <=> (S)-1-Pyrroline-5-carboxylate + H2O (R03314). Non-enzymatic.
(4) (S)-1-Pyrroline-5-carboxylate => L-Proline. L-Proline + NADP+ <=> (S)-1-Pyrroline-5-carboxylate + NADPH + H+ (R01251, EC 1.5.1.2). Catalysed by pyrroline-5-carboxylate reductase: A6B35_09030, A6B35_33420.

[Arginine biosynthesis, ornithine => arginine (module M00844, complete in this genome)]
(1) Carbamoyl phosphate + L-Ornithine => L-Citrulline. Carbamoyl phosphate + L-Ornithine <=> Orthophosphate + L-Citrulline (R01398, EC 2.1.3.3). Catalysed by ornithine carbamoyltransferase: A6B35_07965, A6B35_08345.
(2) L-Citrulline + L-Aspartate => N-(L-Arginino)succinate. ATP + L-Citrulline + L-Aspartate <=> AMP + Diphosphate + N-(L-Arginino)succinate (R01954, EC 6.3.4.5). Catalysed by argininosuccinate synthase: A6B35_03475.
(3) N-(L-Arginino)succinate => L-Arginine + Fumarate. N-(L-Arginino)succinate <=> Fumarate + L-Arginine (R01086, EC 4.3.2.1). Catalysed by argininosuccinate lyase: A6B35_00550.

[Cysteine biosynthesis, serine => cysteine (module M00021, complete in this genome)]
(1) L-Serine => O-Acetyl-L-serine. L-Serine + Acetyl-CoA <=> O-Acetyl-L-serine + CoA (R00586, EC 2.3.1.30). Catalysed by serine O-acetyltransferase: A6B35_20345.
(2) O-Acetyl-L-serine + Hydrogen sulfide => L-Cysteine. O-Acetyl-L-serine + Hydrogen sulfide <=> L-Cysteine + Acetate (R00897, EC 2.5.1.47). Catalysed by cysteine synthase: A6B35_04125, A6B35_19610, A6B35_26660.

[Cysteine biosynthesis, homocysteine + serine => cysteine (module M00338, complete in this genome)]
(1) L-Serine + L-Homocysteine => L-Cystathionine. L-Serine + L-Homocysteine <=> L-Cystathionine + H2O (R01290, EC 4.2.1.22). Catalysed by cystathionine beta-synthase: A6B35_03970.
(2) L-Cystathionine => L-Cysteine. L-Cystathionine + H2O <=> L-Cysteine + Ammonia + 2-Oxobutanoate (R01001, EC 4.4.1.1). Catalysed by cystathionine gamma-lyase: A6B35_03975, A6B35_23030.

[Methionine biosynthesis, aspartate => homoserine => methionine (module M00017, partly present)]
(1) L-Aspartate => 4-Phospho-L-aspartate. Reaction R00480 (A6B35_00290, A6B35_31345), as in step 1 of module M00016.
(2) 4-Phospho-L-aspartate => L-Aspartate 4-semialdehyde. Reaction R02291 (A6B35_03555), as in step 2 of module M00016.
(3) L-Aspartate 4-semialdehyde => L-Homoserine. Reaction R01773 (A6B35_20905, A6B35_32580), as in step 3 of module M00018. Alternatively: Reaction R01775 (A6B35_20905, A6B35_32580), as in step 3 of module M00018.
(4) L-Homoserine => O-Succinyl-L-homoserine. Succinyl-CoA + L-Homoserine <=> CoA + O-Succinyl-L-homoserine (R01777, EC 2.3.1.46). Catalysed by homoserine O-acetyltransferase/O-succinyltransferase: metX (A6B35_00670).
(5) O-Succinyl-L-homoserine => L-Cystathionine. Reaction R03260. No gene is listed for this step.
(6) From the product of step 3: L-Homoserine => O-Phospho-L-homoserine. Reaction R01771 (A6B35_11865), as in step 4 of module M00018.
(7) O-Phospho-L-homoserine => L-Cystathionine. Reaction R13363. No gene is listed for this step.
(8) L-Cystathionine => L-Homocysteine. L-Cystathionine + H2O <=> L-Homocysteine + Ammonia + Pyruvate (R01286, EC 4.4.1.13). Catalysed by cysteine-S-conjugate beta-lyase: A6B35_15690.
(9) L-Homocysteine => L-Methionine. 5-Methyltetrahydrofolate + L-Homocysteine <=> Tetrahydrofolate + L-Methionine (R00946, EC 2.1.1.13). Catalysed by 5-methyltetrahydrofolate--homocysteine methyltransferase: A6B35_21710, A6B35_21815. Alternatively: 5-Methyltetrahydropteroyltri-L-glutamate + L-Homocysteine <=> Tetrahydropteroyltri-L-glutamate + L-Methionine (R04405, EC 2.1.1.14). Catalysed by 5-methyltetrahydropteroyltriglutamate--homocysteine methyltransferase: A6B35_31075.

[Phenylalanine biosynthesis, chorismate => phenylpyruvate => phenylalanine (module M00024, partly present)]
(1) Chorismate <=> Prephenate (R01715, EC 5.4.99.5). Catalysed by chorismate mutase: A6B35_03520.
(2) Prephenate => Phenylpyruvate. Prephenate <=> Phenylpyruvate + H2O + CO2 (R01373, EC 4.2.1.51). Catalysed by prephenate dehydratase: A6B35_07375.
(3) Phenylpyruvate => L-Phenylalanine. L-Phenylalanine + 2-Oxoglutarate <=> Phenylpyruvate + L-Glutamate (R00694, EC 2.6.1.1, 2.6.1.9). Catalysed by aspartate aminotransferase: A6B35_07130, A6B35_24155, A6B35_26025, A6B35_27805; aspartate aminotransferase: A6B35_19400; histidinol-phosphate aminotransferase: A6B35_00665, A6B35_10515, A6B35_12815.

[Formaldehyde assimilation, ribulose monophosphate pathway (module M00345, partly present)]
(1) D-Ribulose 5-phosphate + Formaldehyde <=> D-arabino-Hex-3-ulose 6-phosphate. Reaction R05338. No gene is listed for this step.
(2) D-arabino-Hex-3-ulose 6-phosphate <=> D-Fructose 6-phosphate (R05339, EC 5.3.1.27). Catalysed by 6-phospho-3-hexuloisomerase: A6B35_17480.
(3) D-Fructose 6-phosphate <=> D-Fructose 1,6-bisphosphate. ATP + D-Fructose 6-phosphate <=> ADP + D-Fructose 1,6-bisphosphate (R00756, EC 2.7.1.11). Catalysed by ATP-dependent phosphofructokinase / diphosphate-dependent phosphofructokinase: A6B35_06005.
(4) D-Fructose 1,6-bisphosphate <=> D-Glyceraldehyde 3-phosphate. D-Fructose 1,6-bisphosphate <=> Glycerone phosphate + D-Glyceraldehyde 3-phosphate (R01068, EC 4.1.2.13). Catalysed by fructose-bisphosphate aldolase, class I: A6B35_01445; fructose-bisphosphate aldolase, class II: A6B35_10945; fructose-bisphosphate aldolase, class I: A6B35_10765.

[Isoleucine biosynthesis, pyruvate => 2-oxobutanoate (module M00535, partly present)]
(1) Pyruvate => (R)-2-Methylmalate. Reaction R07399. No gene is listed for this step.
(2) (R)-2-Methylmalate => 2-Methylmaleate. (R)-2-Methylmalate <=> 2-Methylmaleate + H2O (R03896, EC 4.2.1.35). Catalysed by 3-isopropylmalate/(R)-2-methylmalate dehydratase large subunit: A6B35_03185; 3-isopropylmalate/(R)-2-methylmalate dehydratase small subunit: A6B35_03600.
(3) 2-Methylmaleate => D-erythro-3-Methylmalate. 2-Methylmaleate + H2O <=> D-erythro-3-Methylmalate (R03898, EC 4.2.1.35). Catalysed by 3-isopropylmalate/(R)-2-methylmalate dehydratase large subunit: A6B35_03185; 3-isopropylmalate/(R)-2-methylmalate dehydratase small subunit: A6B35_03600.
(4) D-erythro-3-Methylmalate => 2-Oxobutanoate. 2-Oxobutanoate + CO2 + NADH + H+ <=> D-erythro-3-Methylmalate + NAD+ (R00994, EC 1.1.1.85). Catalysed by 3-isopropylmalate dehydrogenase: A6B35_03580.

[Further reactions]
* N-Acetyl-L-citrulline => L-Citrulline. N-Acetyl-L-citrulline + H2O <=> Acetate + L-Citrulline (R09107, EC 3.5.1.16). Catalysed by acetylornithine deacetylase: A6B35_24890.
* L-Threonine => 2-Oxobutanoate. L-Threonine <=> 2-Oxobutanoate + Ammonia (R00996, EC 4.3.1.19). Catalysed by threonine dehydratase: A6B35_00565, A6B35_04415, A6B35_12345, A6B35_20395, eutB (A6B35_24265), A6B35_33495.
* L-Methionine => S-Adenosyl-L-methionine. Orthophosphate + Diphosphate + S-Adenosyl-L-methionine <=> ATP + L-Methionine + H2O (R00177, EC 2.5.1.6). Catalysed by S-adenosylmethionine synthetase: A6B35_07565, A6B35_30990.
* S-Adenosyl-L-homocysteine => S-Ribosyl-L-homocysteine. S-Adenosyl-L-homocysteine + H2O <=> S-Ribosyl-L-homocysteine + Adenine (R00194, EC 3.2.2.9). Catalysed by adenosylhomocysteine nucleosidase: A6B35_09495.
* L-Arginine => L-Ornithine + Urea. L-Arginine + H2O <=> L-Ornithine + Urea (R00551, EC 3.5.3.1). Catalysed by arginase: A6B35_05040.
* Prephenate => 3-(4-Hydroxyphenyl)pyruvate. Prephenate + NAD+ <=> 3-(4-Hydroxyphenyl)pyruvate + CO2 + NADH + H+ (R01728, EC 1.3.1.12). Catalysed by cyclohexadieny/prephenate dehydrogenase: A6B35_00660.
* 3-(4-Hydroxyphenyl)pyruvate => L-Tyrosine. L-Tyrosine + 2-Oxoglutarate <=> 3-(4-Hydroxyphenyl)pyruvate + L-Glutamate (R00734, EC 2.6.1.1, 2.6.1.9). Catalysed by aspartate aminotransferase: A6B35_07130, A6B35_24155, A6B35_26025, A6B35_27805; aspartate aminotransferase: A6B35_19400; histidinol-phosphate aminotransferase: A6B35_00665, A6B35_10515, A6B35_12815.
* L-Arogenate => L-Tyrosine. L-Arogenate + NAD+ <=> L-Tyrosine + CO2 + NADH + H+ (R00732, EC 1.3.1.43). Catalysed by cyclohexadieny/prephenate dehydrogenase: A6B35_00660.
* L-Arogenate => L-Phenylalanine. L-Arogenate <=> L-Phenylalanine + H2O + CO2 (R00691, EC 4.2.1.51). Catalysed by prephenate dehydratase: A6B35_07375.
* D-Ribose 5-phosphate => 5-Phospho-alpha-D-ribose 1-diphosphate. ATP + D-Ribose 5-phosphate <=> AMP + 5-Phospho-alpha-D-ribose 1-diphosphate (R01049, EC 2.7.6.1). Catalysed by ribose-phosphate pyrophosphokinase: A6B35_26370.
* L-Aspartate 4-semialdehyde => L-2,4-Diaminobutanoate. L-Glutamate + L-Aspartate 4-semialdehyde <=> 2-Oxoglutarate + L-2,4-Diaminobutanoate (R06977, EC 2.6.1.76). Catalysed by diaminobutyrate-2-oxoglutarate transaminase: A6B35_31915.
* Pyruvate => Oxaloacetate. ATP + Pyruvate + HCO3- <=> ADP + Orthophosphate + Oxaloacetate (R00344, EC 6.4.1.1). Catalysed by pyruvate carboxylase: A6B35_02175, A6B35_31175.
* 3-Methyl-2-oxobutanoic acid => alpha-Isopropylmalate. alpha-Isopropylmalate + CoA <=> Acetyl-CoA + 3-Methyl-2-oxobutanoic acid + H2O (R01213, EC 2.3.3.13). Catalysed by 2-isopropylmalate synthase: A6B35_13090, A6B35_26820.
* alpha-Isopropylmalate => (2R,3S)-3-Isopropylmalate. (2R,3S)-3-Isopropylmalate <=> alpha-Isopropylmalate (R10170, EC 4.2.1.33). Catalysed by 3-isopropylmalate/(R)-2-methylmalate dehydratase large subunit: A6B35_03185; 3-isopropylmalate/(R)-2-methylmalate dehydratase small subunit: A6B35_03600.
* (2R,3S)-3-Isopropylmalate => 4-Methyl-2-oxopentanoate. (2R,3S)-3-Isopropylmalate + NAD+ <=> 4-Methyl-2-oxopentanoate + CO2 + NADH + H+ (R10052, EC 1.1.1.85). Catalysed by 3-isopropylmalate dehydrogenase: A6B35_03580.
* L-Aspartate <=> Oxaloacetate. L-Aspartate + 2-Oxoglutarate <=> Oxaloacetate + L-Glutamate (R00355, EC 2.6.1.1). Catalysed by aspartate aminotransferase: A6B35_07130, A6B35_24155, A6B35_26025, A6B35_27805; aspartate aminotransferase: A6B35_19400.
* L-Aspartate => L-Asparagine. ATP + L-Aspartate + L-Glutamine + H2O <=> AMP + Diphosphate + L-Asparagine + L-Glutamate (R00578, EC 6.3.5.4). Catalysed by asparagine synthase (glutamine-hydrolysing): A6B35_06510, A6B35_32965.
* L-Glutamate => L-Glutamine. ATP + L-Glutamate + Ammonia <=> ADP + Orthophosphate + L-Glutamine (R00253, EC 6.3.1.2). Catalysed by glutamine synthetase: A6B35_05780, A6B35_09115, A6B35_09680, glnA (A6B35_19655), A6B35_19660, A6B35_28170, A6B35_29415.
* L-Glutamine => L-Glutamate. 2 L-Glutamate + NADP+ <=> L-Glutamine + 2-Oxoglutarate + NADPH + H+ (R00114, EC 1.4.1.13). Catalysed by glutamate synthase (NADPH) large chain: A6B35_27940; glutamate synthase (NADPH) small chain: gltD (A6B35_27935).
* L-Threonine <=> Glycine. L-Threonine <=> Glycine + Acetaldehyde (R00751, EC 4.1.2.48). Catalysed by threonine aldolase: A6B35_27945, A6B35_33490.
* Glycine <=> L-Serine. 5,10-Methylenetetrahydrofolate + Glycine + H2O <=> Tetrahydrofolate + L-Serine (R00945, EC 2.1.2.1). Catalysed by glycine hydroxymethyltransferase: A6B35_15655, glyA (A6B35_17145), glyA (A6B35_30985).
* L-Serine => Pyruvate. L-Serine <=> Pyruvate + Ammonia (R00220, EC 4.3.1.17, 4.3.1.19). Catalysed by L-serine dehydratase: A6B35_18670; threonine dehydratase: A6B35_00565, A6B35_04415, A6B35_12345, A6B35_20395, eutB, A6B35_33495.
* L-Ornithine => L-Proline. L-Ornithine <=> L-Proline + Ammonia (R00671, EC 4.3.1.12). Catalysed by ornithine cyclodeaminase: A6B35_16735.
* (S)-1-Pyrroline-5-carboxylate => L-Proline. L-Proline + NAD+ <=> (S)-1-Pyrroline-5-carboxylate + NADH + H+ (R01248, EC 1.5.1.2). Catalysed by pyrroline-5-carboxylate reductase: A6B35_09030, A6B35_33420.
* O-Phospho-L-serine => L-Cysteine. O-Phospho-L-serine + Hydrogen sulfide <=> L-Cysteine + Orthophosphate (R07274, EC 2.5.1.47). Catalysed by cysteine synthase: A6B35_04125, A6B35_19610, A6B35_26660.
* L-Phenylalanine => L-Tyrosine. Tetrahydrobiopterin + L-Phenylalanine + Oxygen <=> Dihydrobiopterin + L-Tyrosine + H2O (R01795, EC 1.14.16.1). Catalysed by phenylalanine-4-hydroxylase: A6B35_04635.
* L-Histidinol => L-Histidine. L-Histidinol + 2 NAD+ + H2O <=> L-Histidine + 2 NADH + 2 H+ (R01158, EC 1.1.1.23). Catalysed by histidinol dehydrogenase: A6B35_08860.
* L-Leucine <=> 4-Methyl-2-oxopentanoate. L-Leucine + 2-Oxoglutarate <=> 4-Methyl-2-oxopentanoate + L-Glutamate (R01090, EC 2.6.1.42). Catalysed by branched-chain amino acid aminotransferase: A6B35_12470, A6B35_26300.

[Modules complete in this genome]
* Valine/isoleucine biosynthesis, pyruvate => valine / 2-oxobutanoate => isoleucine (M00019)
* Serine biosynthesis, glycerate-3P => serine (M00020)
* Cysteine biosynthesis, serine => cysteine (M00021)
* Shikimate pathway, phosphoenolpyruvate + erythrose-4P => chorismate (M00022)
* Tryptophan biosynthesis, chorismate => tryptophan (M00023)
* Histidine biosynthesis, PRPP => histidine (M00026)
* Ornithine biosynthesis, glutamate => ornithine (M00028)
* Cysteine biosynthesis, homocysteine + serine => cysteine (M00338)
* Citrate cycle, first carbon oxidation, oxaloacetate => 2-oxoglutarate (M00010)
* Glycolysis, core module involving three-carbon compounds (M00002)
* PRPP biosynthesis, ribose-5P => PRPP (M00005)
* Pentose phosphate pathway, non-oxidative phase, fructose-6P => ribose-5P (M00007)
* Proline biosynthesis, glutamate => proline (M00015)
* Lysine biosynthesis, succinyl-DAP pathway, aspartate => lysine (M00016)
* Threonine biosynthesis, aspartate => homoserine => threonine (M00018)
* Isoleucine biosynthesis, threonine => 2-oxobutanoate => isoleucine (M00570)
* Leucine biosynthesis, 2-oxoisovalerate => 2-oxoisocaproate (M00432)
* Arginine biosynthesis, ornithine => arginine (M00844)
